A KEGG organism pathway
Organism: Shewanella psychromarinicola (Prokaryotes > Bacteria > other Gammaproteobacteria > Shewanella) (part 4 of 8)
The steps and any description are KEGG's general ones. This genome's genes are matched to them by orthology.

Reaction sequence 39:
Step 1: L-Glutamate <=> 4-Aminobutanoate. L-Glutamate <=> 4-Aminobutanoate + CO2 (R00261, EC 4.1.1.15). Catalysed by glutamate decarboxylase: EGC80_12560.
Step 2: 4-Aminobutanoate <=> Succinate semialdehyde. 4-Aminobutanoate + 2-Oxoglutarate <=> Succinate semialdehyde + L-Glutamate (R01648, EC 2.6.1.19). Catalysed by 4-aminobutyrate aminotransferase / (S)-3-amino-2-methylpropionate transaminase / 5-aminovalerate transaminase: EGC80_09890.
Step 3: Succinate semialdehyde <=> Succinate. Succinate semialdehyde + NAD+ + H2O <=> Succinate + NADH + H+ (R00713, EC 1.2.1.16). Catalysed by succinate-semialdehyde dehydrogenase / glutarate-semialdehyde dehydrogenase: EGC80_09885, EGC80_11610. Alternatively: Succinate semialdehyde + NADP+ + H2O <=> Succinate + NADPH + H+ (R00714, EC 1.2.1.16, 1.2.1.79). Catalysed by succinate-semialdehyde dehydrogenase / glutarate-semialdehyde dehydrogenase: EGC80_09885, EGC80_11610.

Reaction sequence 40:
Step 1: IMP <=> N6-(1,2-Dicarboxyethyl)-AMP. GTP + IMP + L-Aspartate <=> GDP + Orthophosphate + N6-(1,2-Dicarboxyethyl)-AMP (R01135, EC 6.3.4.4). Catalysed by adenylosuccinate synthase: EGC80_08065.
Step 2: N6-(1,2-Dicarboxyethyl)-AMP <=> AMP. N6-(1,2-Dicarboxyethyl)-AMP <=> Fumarate + AMP (R01083, EC 4.3.2.2). Catalysed by adenylosuccinate lyase: EGC80_14670.
Step 3: AMP <=> ADP. ATP + AMP <=> 2 ADP (R00127, EC 2.7.4.3). Catalysed by adenylate kinase: EGC80_18870.
Step 4: ADP <=> ATP. ATP + NDP <=> ADP + Nucleoside triphosphate (R00331, EC 2.7.4.6). Catalysed by nucleoside-diphosphate kinase: EGC80_18975.

Reaction sequence 41 (genes listed for only part of it):
Step 1: L-Histidine <=> Urocanate. L-Histidine <=> Urocanate + Ammonia (R01168, EC 4.3.1.3). Catalysed by histidine ammonia-lyase: EGC80_02675, hutH (EGC80_04455).
Step 2: Urocanate <=> 4-Imidazolone-5-propanoate. 4-Imidazolone-5-propanoate <=> Urocanate + H2O (R02914, EC 4.2.1.49). Catalysed by urocanate hydratase: EGC80_04460.
Step 3: 4-Imidazolone-5-propanoate <=> N-Formimino-L-glutamate. 4-Imidazolone-5-propanoate + H2O <=> N-Formimino-L-glutamate (R02288, EC 3.5.2.7). Catalysed by imidazolonepropionase: EGC80_04470.
Step 4: N-Formimino-L-glutamate <=> N-Formyl-L-glutamate. Reaction R02286. No gene is listed for this step.
Step 5: N-Formyl-L-glutamate <=> L-Glutamate. Reaction R00525. No gene is listed for this step.
* Alternative to steps 4-5: N-Formimino-L-glutamate <=> L-Glutamate. N-Formimino-L-glutamate + H2O <=> L-Glutamate + Formamide (R02285, EC 3.5.3.8). Catalysed by formiminoglutamase: EGC80_01975.

Reaction sequence 42:
Step 1: beta-D-Glucose 6-phosphate <=> D-Glucono-1,5-lactone 6-phosphate. Reaction R02736 (zwf), as in step 1 of reaction sequence 6.
Step 2: D-Glucono-1,5-lactone 6-phosphate <=> 6-Phospho-D-gluconate. Reaction R02035 (pgl), as in step 2 of reaction sequence 6.
Step 3: 6-Phospho-D-gluconate <=> 2-Dehydro-3-deoxy-6-phospho-D-gluconate. 6-Phospho-D-gluconate <=> 2-Dehydro-3-deoxy-6-phospho-D-gluconate + H2O (R02036, EC 4.2.1.12). Catalysed by phosphogluconate dehydratase: EGC80_16900.
Step 4: 2-Dehydro-3-deoxy-6-phospho-D-gluconate <=> D-Glyceraldehyde 3-phosphate + Pyruvate (R05605, EC 4.1.2.14). Catalysed by 2-dehydro-3-deoxyphosphogluconate aldolase / (4S)-4-hydroxy-2-oxoglutarate aldolase: eda (EGC80_16895).

Reaction sequence 43:
Step 1: Sulfate <=> Adenylyl sulfate. ATP + Sulfate <=> Diphosphate + Adenylyl sulfate (R00529, EC 2.7.7.4). Catalysed by sulfate adenylyltransferase subunit 1: cysN (EGC80_00870); sulfate adenylyltransferase subunit 2: cysD (EGC80_00875).
Step 2: Adenylyl sulfate <=> 3'-Phosphoadenylyl sulfate. ATP + Adenylyl sulfate <=> ADP + 3'-Phosphoadenylyl sulfate (R00509, EC 2.7.1.25). Catalysed by adenylylsulfate kinase: cysC (EGC80_00860).
Step 3: 3'-Phosphoadenylyl sulfate <=> Sulfite. Thioredoxin + 3'-Phosphoadenylyl sulfate <=> Thioredoxin disulfide + Sulfite + Adenosine 3',5'-bisphosphate (R02021, EC 1.8.4.8). Catalysed by phosphoadenosine phosphosulfate reductase: EGC80_00895.
Step 4: Sulfite <=> Hydrogen sulfide. Hydrogen sulfide + 3 NADP+ + 3 H2O <=> Sulfite + 3 NADPH + 3 H+ (R00858, EC 1.8.1.2). Catalysed by sulfite reductase (NADPH) flavoprotein alpha-component: EGC80_00905; sulfite reductase (NADPH) hemoprotein beta-component: cysI (EGC80_00900).

Reaction sequence 44:
Step 1: Glycine + Lipoylprotein <=> [Protein]-S8-aminomethyldihydrolipoyllysine + CO2 (R03425, EC 1.4.4.2). Catalysed by glycine cleavage system P protein (glycine dehydrogenase): EGC80_00720.
Step 2: [Protein]-S8-aminomethyldihydrolipoyllysine + Tetrahydrofolate <=> Dihydrolipoylprotein + 5,10-Methylenetetrahydrofolate + Ammonia (R04125, EC 2.1.2.10). Catalysed by glycine cleavage system T protein (aminomethyltransferase): gcvT (EGC80_00730).
Step 3: Dihydrolipoylprotein <=> Lipoylprotein. Dihydrolipoylprotein + NAD+ <=> Lipoylprotein + NADH + H+ (R03815, EC 1.8.1.4). Catalysed by dihydrolipoyl dehydrogenase: lpdA.
Step 4: From the substrate of step 2: Glycine + Tetrahydrofolate <=> Ammonia + 5,10-Methylenetetrahydrofolate. Glycine + Tetrahydrofolate + NAD+ <=> 5,10-Methylenetetrahydrofolate + Ammonia + CO2 + NADH + H+ (R01221, EC 1.4.1.27). Catalysed by glycine cleavage system P protein (glycine dehydrogenase): EGC80_00720; dihydrolipoyl dehydrogenase: lpdA; glycine cleavage system T protein (aminomethyltransferase): gcvT; glycine cleavage system H protein: gcvH (EGC80_00725).

Reaction sequence 45:
Step 1: Nitrate <=> Nitrite. Nitrite + Acceptor + H2O <=> Nitrate + Reduced acceptor (R00798, EC 1.7.99.-). Catalysed by assimilatory nitrate reductase catalytic subunit: EGC80_13950; nitrate reductase (cytochrome): napA (EGC80_01440), napA (EGC80_13180); nitrate reductase (cytochrome), electron transfer subunit: EGC80_01445, EGC80_13185. Alternatively: 2 Ferrocytochrome + Nitrate <=> 2 Ferricytochrome + Nitrite + H2O (R03071, EC 1.9.6.1). Catalysed by nitrate reductase (cytochrome): napA.
Step 2: Nitrite <=> Ammonia. Ammonia + 3 NAD+ + 2 H2O <=> Nitrite + 3 NADH + 3 H+ (R00787, EC 1.7.1.15). Catalysed by nitrite reductase (NADH) large subunit: EGC80_13970; nitrite reductase (NADH) small subunit: nirD (EGC80_13975). Alternatively: Ammonia + 2 H2O + 6 Ferricytochrome c <=> Nitrite + 6 Ferrocytochrome c + 6 H+ (R05712, EC 1.7.2.2). Catalysed by nitrite reductase (cytochrome c-552): nrfA (EGC80_08690), EGC80_09700.

Reaction sequence 46:
Step 1: 3-Methyl-2-oxobutanoic acid + Acetyl-CoA <=> alpha-Isopropylmalate. alpha-Isopropylmalate + CoA <=> Acetyl-CoA + 3-Methyl-2-oxobutanoic acid + H2O (R01213, EC 2.3.3.13). Catalysed by 2-isopropylmalate synthase: EGC80_03845.
Step 2: alpha-Isopropylmalate => (2R,3S)-3-Isopropylmalate. alpha-Isopropylmalate <=> 2-Isopropylmaleate + H2O (R03968, EC 4.2.1.33). Catalysed by 3-isopropylmalate/(R)-2-methylmalate dehydratase large subunit: leuC (EGC80_03835); 3-isopropylmalate/(R)-2-methylmalate dehydratase small subunit: leuD (EGC80_03830). Then: (2R,3S)-3-Isopropylmalate <=> 2-Isopropylmaleate + H2O (R04001, EC 4.2.1.33). Catalysed by 3-isopropylmalate/(R)-2-methylmalate dehydratase large subunit: leuC; 3-isopropylmalate/(R)-2-methylmalate dehydratase small subunit: leuD.
Step 3: (2R,3S)-3-Isopropylmalate <=> 4-Methyl-2-oxopentanoate. (2R,3S)-3-Isopropylmalate + NAD+ <=> (2S)-2-Isopropyl-3-oxosuccinate + NADH + H+ (R04426, EC 1.1.1.85). Catalysed by 3-isopropylmalate dehydrogenase: leuB (EGC80_03840). Then: 4-Methyl-2-oxopentanoate + CO2 <=> (2S)-2-Isopropyl-3-oxosuccinate (R01652). Non-enzymatic.

Reaction sequence 47:
Step 1: D-Glucose 1-phosphate <=> dTDP-glucose. dTTP + D-Glucose 1-phosphate <=> Diphosphate + dTDP-glucose (R02328, EC 2.7.7.24). Catalysed by glucose-1-phosphate thymidylyltransferase: rfbA (EGC80_10750), rfbA (EGC80_10835), rfbA (EGC80_11900).
Step 2: dTDP-glucose <=> dTDP-4-oxo-6-deoxy-D-glucose. dTDP-glucose <=> dTDP-4-oxo-6-deoxy-D-glucose + H2O (R06513, EC 4.2.1.46). Catalysed by dTDP-glucose 4,6-dehydratase: rfbB (EGC80_10745), rfbB (EGC80_10830), rfbB (EGC80_11890).
Step 3: dTDP-4-oxo-6-deoxy-D-glucose <=> dTDP-4-dehydro-beta-L-rhamnose (R06514, EC 5.1.3.13). Catalysed by dTDP-4-dehydrorhamnose 3,5-epimerase: rfbC (EGC80_10755), rfbC (EGC80_10845), rfbC (EGC80_11895).
Step 4: dTDP-4-dehydro-beta-L-rhamnose <=> dTDP-L-rhamnose. dTDP-L-rhamnose + NADP+ <=> dTDP-4-dehydro-beta-L-rhamnose + NADPH + H+ (R02777, EC 1.1.1.133). Catalysed by dTDP-4-dehydrorhamnose reductase: rfbD (EGC80_11885).

Reaction sequence 48 (genes listed for only part of it):
Step 1: D-Glucose 1-phosphate <=> UDP-glucose. UTP + D-Glucose 1-phosphate <=> Diphosphate + UDP-glucose (R00289, EC 2.7.7.9). Catalysed by UTP--glucose-1-phosphate uridylyltransferase: galU (EGC80_10820), galU (EGC80_19425).
Step 2: UDP-glucose <=> Amylose. Reaction R00292. No gene is listed for this step.
Step 3: From the substrate of step 1: D-Glucose 1-phosphate <=> ADP-glucose. ATP + D-Glucose 1-phosphate <=> Diphosphate + ADP-glucose (R00948, EC 2.7.7.27). Catalysed by glucose-1-phosphate adenylyltransferase: glgC (EGC80_15200).
Step 4: ADP-glucose <=> Amylose. ADP-glucose + Amylose <=> ADP + Amylose (R02421, EC 2.4.1.21). Catalysed by starch synthase: EGC80_15205.
Step 5: Amylose <=> Starch (R02110, EC 2.4.1.18). Catalysed by 1,4-alpha-glucan branching enzyme: glgB (EGC80_15185).

Reaction sequence 49:
Step 1: Octanoyl-[acp] <=> [Lipoyl-carrier protein E2]-N6-octanoyl-L-lysine. Octanoyl-[acp] + Lipoyl-carrier protein E2 <=> [Lipoyl-carrier protein E2]-N6-octanoyl-L-lysine + Acyl-carrier protein (R12427, EC 2.3.1.181). Catalysed by lipoyl(octanoyl) transferase: lipB (EGC80_09055).
Step 2: [Lipoyl-carrier protein E2]-N6-octanoyl-L-lysine <=> Enzyme N6-(dihydrolipoyl)lysine. [Lipoyl-carrier protein E2]-N6-octanoyl-L-lysine + [Fe-S] cluster scaffold protein carrying a [4Fe-4S]2+ cluster + 2 S-Adenosyl-L-methionine + 2 Reduced [2Fe-2S] ferredoxin + 8 H+ <=> Enzyme N6-(dihydrolipoyl)lysine + [Fe-S] cluster scaffold protein + 2 Hydrogen sulfide + 4 Fe2+ + 2 L-Methionine + 2 5'-Deoxyadenosine + 2 Oxidized [2Fe-2S] ferredoxin (R12423, EC 2.8.1.8). Catalysed by lipoyl synthase: lipA (EGC80_09050).
Step 3: From the substrate of step 1: Octanoyl-[acp] <=> [Glycine cleavage system H]-N6-octanoyl-L-lysine. Octanoyl-[acp] + Glycine cleavage system H <=> [Glycine cleavage system H]-N6-octanoyl-L-lysine + Acyl-carrier protein (R12428, EC 2.3.1.181). Catalysed by lipoyl(octanoyl) transferase: lipB.
Step 4: [Glycine cleavage system H]-N6-octanoyl-L-lysine <=> Dihydrolipoylprotein. [Glycine cleavage system H]-N6-octanoyl-L-lysine + [Fe-S] cluster scaffold protein carrying a [4Fe-4S]2+ cluster + 2 S-Adenosyl-L-methionine + 2 Reduced [2Fe-2S] ferredoxin + 8 H+ <=> Dihydrolipoylprotein + [Fe-S] cluster scaffold protein + 2 Hydrogen sulfide + 4 Fe2+ + 2 L-Methionine + 2 5'-Deoxyadenosine + 2 Oxidized [2Fe-2S] ferredoxin (R12424, EC 2.8.1.8). Catalysed by lipoyl synthase: lipA.

Reaction sequence 50:
Step 1: 1,6-Anhydro-N-acetyl-beta-muramate <=> N-Acetylmuramic acid 6-phosphate. ATP + 1,6-Anhydro-N-acetyl-beta-muramate + H2O <=> ADP + N-Acetylmuramic acid 6-phosphate (R12755, EC 2.7.1.170). Catalysed by anhydro-N-acetylmuramic acid kinase: EGC80_10070.
Step 2: N-Acetylmuramic acid 6-phosphate <=> N-Acetylmuramate. N-Acetylmuramic acid 6-phosphate + H2O <=> N-Acetylmuramate + Orthophosphate (R11785, EC 3.1.3.105). Catalysed by N-acetyl-D-muramate 6-phosphate phosphatase: EGC80_15345.
Step 3: N-Acetylmuramate <=> N-Acetylmuramic acid alpha-1-phosphate. N-Acetylmuramate + ATP <=> N-Acetylmuramic acid alpha-1-phosphate + ADP (R11024, EC 2.7.1.221). Catalysed by N-acetylmuramate 1-kinase: EGC80_09510.
Step 4: N-Acetylmuramic acid alpha-1-phosphate <=> UDP-N-acetylmuramate. N-Acetylmuramic acid alpha-1-phosphate + UTP <=> UDP-N-acetylmuramate + Diphosphate (R11025, EC 2.7.7.99). Catalysed by N-acetyl-alpha-D-muramate 1-phosphate uridylyltransferase: EGC80_09515.

Reaction sequence 51:
Step 1: 3-Phospho-D-glycerate <=> 3-Phosphonooxypyruvate. 3-Phospho-D-glycerate + NAD+ <=> 3-Phosphonooxypyruvate + NADH + H+ (R01513, EC 1.1.1.95). Catalysed by D-3-phosphoglycerate dehydrogenase / 2-oxoglutarate reductase: EGC80_01415.
Step 2: 3-Phosphonooxypyruvate <=> O-Phospho-L-serine. O-Phospho-L-serine + 2-Oxoglutarate <=> 3-Phosphonooxypyruvate + L-Glutamate (R04173, EC 2.6.1.52). Catalysed by phosphoserine aminotransferase: serC.
Step 3: O-Phospho-L-serine <=> L-Serine. O-Phospho-L-serine + H2O <=> L-Serine + Orthophosphate (R00582, EC 3.1.3.3). Catalysed by phosphoserine phosphatase: serB (EGC80_21410).

Reaction sequence 52:
Step 1: Chorismate <=> Prephenate (R01715, EC 5.4.99.5). Catalysed by chorismate mutase / prephenate dehydratase: EGC80_10370; chorismate mutase / prephenate dehydrogenase: EGC80_10360.
Step 2: Prephenate <=> Phenylpyruvate. Prephenate <=> Phenylpyruvate + H2O + CO2 (R01373, EC 4.2.1.51). Catalysed by chorismate mutase / prephenate dehydratase: EGC80_10370.
Step 3: Phenylpyruvate <=> L-Phenylalanine. L-Phenylalanine + 2-Oxoglutarate <=> Phenylpyruvate + L-Glutamate (R00694, EC 2.6.1.1, 2.6.1.57, 2.6.1.9). Catalysed by aspartate aminotransferase: EGC80_15375; histidinol-phosphate aminotransferase: EGC80_18175; aromatic-amino-acid transaminase: EGC80_15945.

Reaction sequence 53:
Step 1: Dimethylallyl diphosphate + Isopentenyl diphosphate <=> Geranyl diphosphate. Dimethylallyl diphosphate + Isopentenyl diphosphate <=> Diphosphate + Geranyl diphosphate (R01658, EC 2.5.1.1). Catalysed by farnesyl diphosphate synthase: EGC80_11750; geranylgeranyl diphosphate synthase, type I: EGC80_11300.
Step 2: Geranyl diphosphate + Isopentenyl diphosphate <=> trans,trans-Farnesyl diphosphate. Geranyl diphosphate + Isopentenyl diphosphate <=> Diphosphate + trans,trans-Farnesyl diphosphate (R02003, EC 2.5.1.10). Catalysed by farnesyl diphosphate synthase: EGC80_11750; geranylgeranyl diphosphate synthase, type I: EGC80_11300.
Step 3: trans,trans-Farnesyl diphosphate + Isopentenyl diphosphate <=> Geranylgeranyl diphosphate. trans,trans-Farnesyl diphosphate + Isopentenyl diphosphate <=> Diphosphate + Geranylgeranyl diphosphate (R02061, EC 2.5.1.29). Catalysed by geranylgeranyl diphosphate synthase, type I: EGC80_11300.

Reaction sequence 54:
Step 1: L-Glutamate <=> L-Glutamyl 5-phosphate. ATP + L-Glutamate <=> ADP + L-Glutamyl 5-phosphate (R00239, EC 2.7.2.11). Catalysed by glutamate 5-kinase: proB (EGC80_00450), EGC80_21615.
Step 2: L-Glutamyl 5-phosphate <=> L-Glutamate 5-semialdehyde. L-Glutamate 5-semialdehyde + Orthophosphate + NADP+ <=> L-Glutamyl 5-phosphate + NADPH + H+ (R03313, EC 1.2.1.41). Catalysed by glutamate-5-semialdehyde dehydrogenase: EGC80_00455, EGC80_21610.
Step 3: L-Glutamate 5-semialdehyde <=> (S)-1-Pyrroline-5-carboxylate. L-Glutamate 5-semialdehyde <=> (S)-1-Pyrroline-5-carboxylate + H2O (R03314). Non-enzymatic.
Step 4: (S)-1-Pyrroline-5-carboxylate <=> L-Proline. L-Proline + NADP+ <=> (S)-1-Pyrroline-5-carboxylate + NADPH + H+ (R01251, EC 1.5.1.2). Catalysed by pyrroline-5-carboxylate reductase: EGC80_00460, EGC80_10650.

Reaction sequence 55:
Step 1: Choline <=> Betaine aldehyde. Choline + Acceptor <=> Betaine aldehyde + Reduced acceptor (R01025, EC 1.1.99.1). Catalysed by choline dehydrogenase: EGC80_16625, betA (EGC80_16655).
Step 2: Betaine aldehyde <=> Betaine. Betaine aldehyde + NAD+ + H2O <=> Betaine + NADH + 2 H+ (R02565, EC 1.2.1.8). Catalysed by betaine-aldehyde dehydrogenase: EGC80_16650. Alternatively: Betaine aldehyde + NADP+ + H2O <=> Betaine + NADPH + 2 H+ (R02566, EC 1.2.1.8). Catalysed by betaine-aldehyde dehydrogenase: EGC80_16650.

Reaction sequence 56:
Step 1: Phosphatidate <=> CDP-diacylglycerol. CTP + Phosphatidate <=> Diphosphate + CDP-diacylglycerol (R01799, EC 2.7.7.41). Catalysed by phosphatidate cytidylyltransferase: EGC80_20000.
Step 2: CDP-diacylglycerol <=> Phosphatidylserine. CDP-diacylglycerol + L-Serine <=> CMP + Phosphatidylserine (R01800, EC 2.7.8.8). Catalysed by CDP-diacylglycerol---serine O-phosphatidyltransferase: EGC80_16800.
Step 3: Phosphatidylserine <=> Phosphatidylethanolamine. Phosphatidylserine <=> Phosphatidylethanolamine + CO2 (R02055, EC 4.1.1.65). Catalysed by phosphatidylserine decarboxylase: psd (EGC80_08245).

Reaction sequence 57:
Step 1: Carbamoyl phosphate + L-Ornithine <=> L-Citrulline. Carbamoyl phosphate + L-Ornithine <=> Orthophosphate + L-Citrulline (R01398, EC 2.1.3.3). Catalysed by ornithine carbamoyltransferase: EGC80_03620.
Step 2: L-Citrulline + L-Aspartate <=> N-(L-Arginino)succinate. ATP + L-Citrulline + L-Aspartate <=> AMP + Diphosphate + N-(L-Arginino)succinate (R01954, EC 6.3.4.5). Catalysed by argininosuccinate synthase: EGC80_03615.
Step 3: N-(L-Arginino)succinate <=> L-Arginine + Fumarate. N-(L-Arginino)succinate <=> Fumarate + L-Arginine (R01086, EC 4.3.2.1). Catalysed by argininosuccinate lyase: EGC80_03610.

Reaction sequence 58:
Step 1: L-Serine <=> O-Acetyl-L-serine. L-Serine + Acetyl-CoA <=> O-Acetyl-L-serine + CoA (R00586, EC 2.3.1.30). Catalysed by serine O-acetyltransferase: cysE (EGC80_19015).
Step 2: O-Acetyl-L-serine + Hydrogen sulfide <=> L-Cysteine. O-Acetyl-L-serine + Hydrogen sulfide <=> L-Cysteine + Acetate (R00897, EC 2.5.1.47). Catalysed by cysteine synthase: EGC80_16985, cysK (EGC80_19225).

Reaction sequence 59:
Step 1: L-Glutamate <=> gamma-L-Glutamyl-L-cysteine. ATP + L-Glutamate + L-Cysteine <=> ADP + Orthophosphate + gamma-L-Glutamyl-L-cysteine (R00894, EC 6.3.2.2). Catalysed by glutamate---cysteine ligase: EGC80_21015.
Step 2: gamma-L-Glutamyl-L-cysteine <=> Glutathione. ATP + gamma-L-Glutamyl-L-cysteine + Glycine <=> ADP + Orthophosphate + Glutathione (R00497, EC 6.3.2.3). Catalysed by glutathione synthase: EGC80_01560.

Reaction sequence 60:
Step 1: Acetyl-CoA <=> Acetyl phosphate. Acetyl-CoA + Orthophosphate <=> CoA + Acetyl phosphate (R00230, EC 2.3.1.8). Catalysed by phosphate acetyltransferase: EGC80_19265.
Step 2: Acetyl phosphate <=> Acetate. ATP + Acetate <=> ADP + Acetyl phosphate (R00315, EC 2.7.2.1). Catalysed by acetate kinase: EGC80_19260.

Reaction sequence 61:
Step 1: L-Proline <=> (S)-1-Pyrroline-5-carboxylate. L-Proline + Quinone <=> (S)-1-Pyrroline-5-carboxylate + Hydroquinone (R01253, EC 1.5.5.2). Catalysed by RHH-type transcriptional regulator, proline utilization regulon repressor / proline dehydrogenase / delta 1-pyrroline-5-carboxylate dehydrogenase: putA (EGC80_01370).
Step 2: (S)-1-Pyrroline-5-carboxylate <=> L-Glutamate 5-semialdehyde. L-Glutamate 5-semialdehyde <=> (S)-1-Pyrroline-5-carboxylate + H2O (R03314). Non-enzymatic.
Step 3: L-Glutamate 5-semialdehyde <=> L-Glutamate. L-Glutamate 5-semialdehyde + NADP+ + H2O <=> L-Glutamate + NADPH + H+ (R13148, EC 1.2.1.88). Catalysed by RHH-type transcriptional regulator, proline utilization regulon repressor / proline dehydrogenase / delta 1-pyrroline-5-carboxylate dehydrogenase: putA.

Reaction sequence 62 (genes listed for only part of it):
Step 1: CO2 + D-Ribulose 1,5-bisphosphate <=> 3-Phospho-D-glycerate. Reaction R00024. No gene is listed for this step.
Step 2: 3-Phospho-D-glycerate <=> 3-Phospho-D-glyceroyl phosphate. Reaction R01512 (EGC80_08805), as in step 4 of reaction sequence 21.
Step 3: 3-Phospho-D-glyceroyl phosphate <=> D-Glyceraldehyde 3-phosphate. Reaction R01061 (EGC80_16695, gap), as in step 5 of reaction sequence 21.
Step 4: D-Glyceraldehyde 3-phosphate <=> Glycerone phosphate. Reaction R01015 (EGC80_21525), as in step 6 of reaction sequence 21.
Step 5: D-Glyceraldehyde 3-phosphate + Glycerone phosphate <=> D-Fructose 1,6-bisphosphate. Reaction R01068 (EGC80_08810), as in step 7 of reaction sequence 21.
Step 6: D-Fructose 1,6-bisphosphate <=> D-Fructose 6-phosphate. Reaction R00762 (EGC80_01615), as in step 8 of reaction sequence 21.
Step 7: D-Fructose 6-phosphate + D-Glyceraldehyde 3-phosphate <=> D-Erythrose 4-phosphate + D-Xylulose 5-phosphate. Reaction R01067 (tkt), as in step 8 of reaction sequence 6.
Step 8: D-Erythrose 4-phosphate + Glycerone phosphate <=> Sedoheptulose 1,7-bisphosphate. Sedoheptulose 1,7-bisphosphate <=> Glycerone phosphate + D-Erythrose 4-phosphate (R01829, EC 4.1.2.13). Catalysed by fructose-bisphosphate aldolase, class II: EGC80_08810.
Step 9: From the product of step 7: D-Erythrose 4-phosphate + D-Fructose 6-phosphate <=> Sedoheptulose 7-phosphate + D-Glyceraldehyde 3-phosphate. Reaction R08575 (tal), as in step 7 of reaction sequence 6.
Step 10: From the product of step 8: Sedoheptulose 1,7-bisphosphate <=> Sedoheptulose 7-phosphate. Reaction R01845. No gene is listed for this step.
Step 11: Sedoheptulose 7-phosphate + D-Glyceraldehyde 3-phosphate <=> D-Ribose 5-phosphate + D-Xylulose 5-phosphate. Reaction R01641 (tkt), as in step 6 of reaction sequence 6.
Step 12: D-Ribose 5-phosphate <=> D-Ribulose 5-phosphate. Reaction R01056 (rpiA), as in step 5 of reaction sequence 6.
Step 13: From the product of step 11: D-Xylulose 5-phosphate <=> D-Ribulose 5-phosphate. Reaction R01529 (EGC80_02510), as in step 4 of reaction sequence 6.
Step 14: D-Ribulose 5-phosphate <=> D-Ribulose 1,5-bisphosphate. ATP + D-Ribulose 5-phosphate <=> ADP + D-Ribulose 1,5-bisphosphate (R01523, EC 2.7.1.19). Catalysed by phosphoribulokinase: EGC80_08405.

Reaction sequence 63 (genes listed for only part of it):
Step 1: Acetyl-CoA <=> Pyruvate. Reaction R01196 or R10866. No gene is listed for this step.
Step 2: Pyruvate <=> Phosphoenolpyruvate. ATP + Pyruvate + H2O <=> AMP + Phosphoenolpyruvate + Orthophosphate (R00199, EC 2.7.9.2). Catalysed by pyruvate, water dikinase: EGC80_14485.
Step 3: Phosphoenolpyruvate <=> Oxaloacetate. Orthophosphate + Oxaloacetate <=> H2O + Phosphoenolpyruvate + CO2 (R00345, EC 4.1.1.31). Catalysed by phosphoenolpyruvate carboxylase: EGC80_03640.
Step 4: Oxaloacetate <=> (S)-Malate. Reaction R00342 (EGC80_00810), as in step 10 of reaction sequence 3.
Step 5: (S)-Malate <=> Fumarate. Reaction R01082 (EGC80_15230, aspA), as in step 9 of reaction sequence 3.
Step 6: Fumarate <=> Succinate. Reaction R02164 (EGC80_03465, EGC80_14250, EGC80_14255, EGC80_14240, sdhD, EGC80_03470, EGC80_02055, EGC80_03460), as in step 8 of reaction sequence 3.
Step 7: Succinate <=> Succinyl-CoA. Reaction R00405 (sucD, EGC80_14270), as in step 7 of reaction sequence 3.
Step 8: Succinyl-CoA <=> 2-Oxoglutarate. Reaction R01197. No gene is listed for this step.
Step 9: 2-Oxoglutarate <=> Isocitrate. Reaction R00267 (EGC80_14695), as in step 3 of reaction sequence 3.
Step 10: Isocitrate <=> cis-Aconitate. Reaction R01900 (acnA, acnB), as in step 2 of reaction sequence 3.
Step 11: cis-Aconitate <=> Citrate. Reaction R01325 (acnA, acnB), as in step 2 of reaction sequence 3.
Step 12: Citrate <=> (3S)-Citryl-CoA. Reaction R01322. No gene is listed for this step.
Step 13: (3S)-Citryl-CoA <=> Oxaloacetate + Acetyl-CoA. Reaction R00354. No gene is listed for this step.

Reaction sequence 64 (genes listed for only part of it):
Step 1: Cob(II)yrinate a,c diamide <=> Adenosyl cobyrinate a,c diamide. 2 ATP + 2 Cob(II)yrinate a,c diamide + [Reduced NADPH---hemoprotein reductase] <=> 2 Triphosphate + 2 Adenosyl cobyrinate a,c diamide + [Oxidized NADPH---hemoprotein reductase] (R12184, EC 2.5.1.17). Catalysed by cob(I)alamin adenosyltransferase: cobO (EGC80_22045).
Step 2: Adenosyl cobyrinate a,c diamide <=> Adenosyl cobyrinate hexaamide. Adenosyl cobyrinate a,c diamide + 4 L-Glutamine + 4 ATP + 4 H2O <=> Adenosyl cobyrinate hexaamide + 4 L-Glutamate + 4 Orthophosphate + 4 ADP (R05225, EC 6.3.5.10). Catalysed by adenosylcobyric acid synthase: EGC80_22050.
Step 3: Adenosyl cobyrinate hexaamide <=> Adenosyl cobinamide. ATP + Adenosyl cobyrinate hexaamide + (R)-1-Aminopropan-2-ol <=> ADP + Orthophosphate + Adenosyl cobinamide (R07302, EC 6.3.1.10). Catalysed by adenosylcobinamide-phosphate synthase: EGC80_10100.
Step 4: Adenosyl cobinamide <=> Adenosyl cobinamide phosphate. Adenosyl cobinamide + ATP <=> Adenosyl cobinamide phosphate + ADP (R05221, EC 2.7.1.156). Catalysed by adenosylcobinamide kinase / adenosylcobinamide-phosphate guanylyltransferase: EGC80_22055. Alternatively: Adenosyl cobinamide + GTP <=> Adenosyl cobinamide phosphate + GDP (R06558, EC 2.7.1.156). Catalysed by adenosylcobinamide kinase / adenosylcobinamide-phosphate guanylyltransferase: EGC80_22055.
* Alternative to steps 3-4: Adenosyl cobyrinate hexaamide <=> Adenosyl cobinamide phosphate. Adenosyl cobyrinate hexaamide + D-1-Aminopropan-2-ol O-phosphate + ATP <=> Adenosyl cobinamide phosphate + ADP + Orthophosphate (R06529, EC 6.3.1.10). Catalysed by adenosylcobinamide-phosphate synthase: EGC80_10100.
Step 5: Adenosyl cobinamide phosphate <=> Adenosine-GDP-cobinamide. Adenosyl cobinamide phosphate + GTP <=> Adenosine-GDP-cobinamide + Diphosphate (R05222, EC 2.7.7.62). Catalysed by adenosylcobinamide kinase / adenosylcobinamide-phosphate guanylyltransferase: EGC80_22055.
Step 6: New starting compound: Dimethylbenzimidazole <=> N1-(5-Phospho-alpha-D-ribosyl)-5,6-dimethylbenzimidazole. Reaction R04148. No gene is listed for this step.
Step 7: N1-(5-Phospho-alpha-D-ribosyl)-5,6-dimethylbenzimidazole <=> alpha-Ribazole. Reaction R04594. No gene is listed for this step.
Step 8: Adenosine-GDP-cobinamide + alpha-Ribazole <=> Cobamide coenzyme. Cobamide coenzyme + GMP <=> Adenosine-GDP-cobinamide + alpha-Ribazole (R05223, EC 2.7.8.26). Catalysed by adenosylcobinamide-GDP ribazoletransferase: EGC80_22060.

Reaction sequence 65 (genes listed for only part of it):
Step 1: Malonyl-[acyl-carrier protein] <=> Malonyl-[acp] methyl ester. S-Adenosyl-L-methionine + Malonyl-[acyl-carrier protein] <=> S-Adenosyl-L-homocysteine + Malonyl-[acp] methyl ester (R09543, EC 2.1.1.197). Catalysed by malonyl-CoA O-methyltransferase: EGC80_13815.
Step 2: Malonyl-[acp] methyl ester <=> 3-Ketoglutaryl-[acp] methyl ester. Malonyl-[acp] methyl ester + Malonyl-[acyl-carrier protein] <=> 3-Ketoglutaryl-[acp] methyl ester + CO2 + Acyl-carrier protein (R10115, EC 2.3.1.179, 2.3.1.41). Catalysed by 3-oxoacyl-[acyl-carrier-protein] synthase I: EGC80_02705, EGC80_19410; 3-oxoacyl-[acyl-carrier-protein] synthase II: EGC80_02720, fabF.
Step 3: 3-Ketoglutaryl-[acp] methyl ester <=> 3-Hydroxyglutaryl-[acp] methyl ester. 3-Ketoglutaryl-[acp] methyl ester + NADPH + H+ <=> 3-Hydroxyglutaryl-[acp] methyl ester + NADP+ (R10116, EC 1.1.1.100). Catalysed by 3-oxoacyl-[acyl-carrier protein] reductase: fabG, EGC80_19645.
Step 4: 3-Hydroxyglutaryl-[acp] methyl ester <=> Enoylglutaryl-[acp] methyl ester. 3-Hydroxyglutaryl-[acp] methyl ester <=> Enoylglutaryl-[acp] methyl ester + H2O (R10117, EC 4.2.1.59). Catalysed by 3-hydroxyacyl-[acyl-carrier-protein] dehydratase: fabZ.
Step 5: Enoylglutaryl-[acp] methyl ester <=> Glutaryl-[acp] methyl ester. Reaction R10118. No gene is listed for this step.
Step 6: Glutaryl-[acp] methyl ester <=> 3-Ketopimeloyl-[acp] methyl ester. Glutaryl-[acp] methyl ester + Malonyl-[acyl-carrier protein] <=> 3-Ketopimeloyl-[acp] methyl ester + CO2 + Acyl-carrier protein (R10119, EC 2.3.1.179, 2.3.1.41). Catalysed by 3-oxoacyl-[acyl-carrier-protein] synthase I: EGC80_02705, EGC80_19410; 3-oxoacyl-[acyl-carrier-protein] synthase II: EGC80_02720, fabF.
Step 7: 3-Ketopimeloyl-[acp] methyl ester <=> 3-Hydroxypimeloyl-[acp] methyl ester. 3-Ketopimeloyl-[acp] methyl ester + NADPH + H+ <=> 3-Hydroxypimeloyl-[acp] methyl ester + NADP+ (R10120, EC 1.1.1.100). Catalysed by 3-oxoacyl-[acyl-carrier protein] reductase: fabG, EGC80_19645.
Step 8: 3-Hydroxypimeloyl-[acp] methyl ester <=> Enoylpimeloyl-[acp] methyl ester. 3-Hydroxypimeloyl-[acp] methyl ester <=> Enoylpimeloyl-[acp] methyl ester + H2O (R10121, EC 4.2.1.59). Catalysed by 3-hydroxyacyl-[acyl-carrier-protein] dehydratase: fabZ.
Step 9: Enoylpimeloyl-[acp] methyl ester <=> Pimeloyl-[acyl-carrier protein] methyl ester. Reaction R10122. No gene is listed for this step.
Step 10: Pimeloyl-[acyl-carrier protein] methyl ester <=> Pimeloyl-[acyl-carrier protein]. Pimeloyl-[acyl-carrier protein] methyl ester + H2O <=> Pimeloyl-[acyl-carrier protein] + Methanol (R09725, EC 3.1.1.85). Catalysed by pimeloyl-[acyl-carrier protein] methyl ester esterase: bioH (EGC80_03315).

Reaction sequence 66 (genes listed for only part of it):
Step 1: Glycine <=> L-Serine. 5,10-Methylenetetrahydrofolate + Glycine + H2O <=> Tetrahydrofolate + L-Serine (R00945, EC 2.1.2.1). Catalysed by glycine hydroxymethyltransferase: EGC80_21260.
Step 2: L-Serine <=> Hydroxypyruvate. L-Serine + Glyoxylate <=> Hydroxypyruvate + Glycine (R00588, EC 2.6.1.45). Catalysed by alanine-glyoxylate transaminase / serine-glyoxylate transaminase / serine-pyruvate transaminase: EGC80_02225.
Step 3: Hydroxypyruvate <=> D-Glycerate. D-Glycerate + NAD+ <=> Hydroxypyruvate + NADH + H+ (R01388, EC 1.1.1.29). Catalysed by glycerate dehydrogenase: EGC80_09525.
Step 4: D-Glycerate <=> 2-Phospho-D-glycerate. D-Glycerate + ATP <=> 2-Phospho-D-glycerate + ADP (R08572, EC 2.7.1.165). Catalysed by glycerate 2-kinase: EGC80_12725.
Step 5: 2-Phospho-D-glycerate <=> Phosphoenolpyruvate. Reaction R00658 (EGC80_21170), as in step 2 of reaction sequence 21.
Step 6: Phosphoenolpyruvate <=> Oxaloacetate. Reaction R00345 (EGC80_03640), as in step 3 of reaction sequence 63.
Step 7: Oxaloacetate <=> (S)-Malate. Reaction R00342 (EGC80_00810), as in step 10 of reaction sequence 3.
Step 8: (S)-Malate <=> L-Malyl-CoA. Reaction R01256. No gene is listed for this step.
Step 9: L-Malyl-CoA <=> Glyoxylate. Reaction R00473. No gene is listed for this step.
Step 10: Glyoxylate <=> Glycine. Reaction R00588 (EGC80_02225), as in step 2 of reaction sequence 66.

Reaction sequence 67:
Step 1: L-Methionine <=> S-Adenosyl-L-methionine. Orthophosphate + Diphosphate + S-Adenosyl-L-methionine <=> ATP + L-Methionine + H2O (R00177, EC 2.5.1.6). Catalysed by S-adenosylmethionine synthetase: EGC80_08790.
Step 2: S-Adenosyl-L-methionine <=> S-Adenosylmethioninamine. S-Adenosyl-L-methionine + H+ <=> S-Adenosylmethioninamine + CO2 (R00178, EC 4.1.1.50). Catalysed by S-adenosylmethionine decarboxylase: EGC80_18265.
Step 3: S-Adenosylmethioninamine <=> 5'-Methylthioadenosine. S-Adenosylmethioninamine + Putrescine <=> 5'-Methylthioadenosine + Spermidine (R01920, EC 2.5.1.16). Catalysed by spermidine synthase: EGC80_08540.
Step 4: 5'-Methylthioadenosine <=> 5-Methylthio-D-ribose. 5'-Methylthioadenosine + H2O <=> Adenine + 5-Methylthio-D-ribose (R01401, EC 3.2.2.9). Catalysed by adenosylhomocysteine nucleosidase: EGC80_10105.

Name of this pathway: Metabolic pathways - Shewanella psychromarinicola
KEGG pathway spsr01100
